One subsystem of E. coli iJR904 (bioasp/meneco-pp), a genome-scale metabolic model of an organism or community that the file does not name: 38 reactions.
The model file names no subsystems; reactions are grouped by the subsystem or pathway that their identifiers have in BiGG, VMH, KEGG or MetaCyc, so a group may be only a fragment of its pathway.

1. ADMDCr
   S-Adenosyl-L-methionine + H+ <-> CO2 + S-Adenosylmethioninamine  (cytosol)

2. CBMK
   ATP C10H12N5O13P3 + CO2 + Ammonium -> ADP C10H12N5O10P2 + 2 H+ + Carbamoyl phosphate  (cytosol)

3. Ornithine carbamoyltransferase, EC 2.1.3.3
   Carbamoyl phosphate + Ornithine <-> H+ + citr-L + Phosphate  (cytosol)

4. Argininosuccinate synthase, EC 6.3.4.5
   asp-L + ATP C10H12N5O13P3 + citr-L -> H+ + Diphosphate + N(omega)-(L-Arginino)succinate + AMP C10H12N5O7P  (cytosol)

5. Argininosuccinate lyase, EC 4.3.2.1
   N(omega)-(L-Arginino)succinate <-> arg-L + Fumarate  (cytosol)

6. Arginine decarboxylase, EC 4.1.1.19
   arg-L + H+ -> CO2 + Agmatine  (cytosol)

7. Agmatinase, EC 3.5.3.11
   Agmatine + H2O -> Urea CH4N2O + Putrescine  (cytosol)

8. Putrescine Transaminase, EC 2.6.1.29, 2.6.1.82
   2-Oxoglutarate + Putrescine -> glu-L + 4-Aminobutanal  (cytosol)

9. N-acetylglutamate synthase, EC 2.3.1.1
   Acetyl-CoA + glu-L -> H+ + N-Acetyl-L-glutamate + CoA  (cytosol)

10. Acetylglutamate kinase, EC 2.7.2.8
   N-Acetyl-L-glutamate + ATP C10H12N5O13P3 -> ADP C10H12N5O10P2 + N-Acetyl-L-glutamyl 5-phosphate  (cytosol)

11. N-acetyl-g-glutamyl-phosphate reductase, EC 1.2.1.38
   N-Acetyl-L-glutamate 5-semialdehyde + NADP+ + Phosphate <-> H+ + NADPH + N-Acetyl-L-glutamyl 5-phosphate  (cytosol)

12. Acetylornithine transaminase, EC 2.6.1.11
   N2-Acetyl-L-ornithine + 2-Oxoglutarate <-> glu-L + N-Acetyl-L-glutamate 5-semialdehyde  (cytosol)

13. N-acetylornithine deacetylase
   N-Acetyl-L-glutamate 5-semialdehyde + H2O -> L-Glutamate 5-semialdehyde + Acetate  (cytosol)

14. L-glutamate 5-semialdehyde dehydratase (spontaneous)
   L-Glutamate 5-semialdehyde -> H+ + H2O + 1-Pyrroline-5-carboxylate  (cytosol)

15. 1-pyrroline-5-carboxylate dehydrogenase, EC 1.2.1.88, 1.5.1.12
   1-Pyrroline-5-carboxylate + 2 H2O + NAD+ -> H+ + glu-L + NADH  (cytosol)

16. Glutamate 5-kinase, EC 2.7.2.11
   ATP C10H12N5O13P3 + glu-L -> ADP C10H12N5O10P2 + L-Glutamate 5-phosphate  (cytosol)

17. 2-keto-4-methylthiobutyrate transamination, EC 2.6.1.5, 2.6.1.57
   2-keto-4-methylthiobutyrate + glu-L -> 2-Oxoglutarate + met-L  (cytosol)

18. 4-aminobutyrate transaminase, EC 2.6.1.19
   4-Aminobutanoate + 2-Oxoglutarate -> glu-L + Succinic semialdehyde  (cytosol)

19. Succinate-semialdehyde dehydrogenase (NAD), EC 1.2.1.16, 1.2.1.24
   H2O + NAD+ + Succinic semialdehyde -> Succinate + 2 H+ + NADH  (cytosol)

20. Succinate-semialdehyde dehydrogenase (NADP), EC 1.2.1.16, 1.2.1.79
   H2O + NADP+ + Succinic semialdehyde -> Succinate + 2 H+ + NADPH  (cytosol)

21. Ornithine transaminase, EC 2.6.1.13
   2-Oxoglutarate + Ornithine -> L-Glutamate 5-semialdehyde + glu-L  (cytosol)

22. Pyrroline-5-carboxylate reductase, EC 1.5.1.2
   1-Pyrroline-5-carboxylate + 2 H+ + NADPH -> pro-L + NADP+  (cytosol)

23. Proline dehydrogenase, EC 1.5.-.-, 1.5.99.8
   FAD + pro-L -> H+ + FADH2 + 1-Pyrroline-5-carboxylate  (cytosol)

24. Arginine succinyltransferase, EC 2.3.1.109
   arg-L + Succinyl-CoA -> N2-Succinyl-L-arginine + H+ + CoA  (cytosol)

25. Succinylarginine dihydrolase, EC 3.5.3.23
   2 H2O + 2 H+ + N2-Succinyl-L-arginine -> N2-Succinyl-L-ornithine + CO2 + 2 Ammonium  (cytosol)

26. Carbamoyl-phosphate synthase (glutamine-hydrolysing), EC 6.3.5.5
   2 ATP C10H12N5O13P3 + gln-L + H2O + Bicarbonate -> 2 ADP C10H12N5O10P2 + 2 H+ + glu-L + Carbamoyl phosphate + Phosphate  (cytosol)

27. Methylthioadenosine nucleosidase, EC 3.2.2.16, 3.2.2.9
   5-Methylthioadenosine + H2O -> Adenine + 5-Methylthio-D-ribose  (cytosol)

28. 5-methylthioribose kinase, EC 2.7.1.100
   5-Methylthio-D-ribose + ATP C10H12N5O13P3 -> ADP C10H12N5O10P2 + H+ + 5-Methylthio-5-deoxy-D-ribose 1-phosphate  (cytosol)

29. 5-methylthioribose-1-phosphate isomerase, EC 5.3.1.23
   5-Methylthio-5-deoxy-D-ribose 1-phosphate <-> 5-Methylthio-5-deoxy-D-ribulose 1-phosphate  (cytosol)

30. 5-Methylthio-5-deoxy-D-ribulose 1-phosphate dehydratase, EC 4.2.1.109
   5-Methylthio-5-deoxy-D-ribulose 1-phosphate -> H2O + 2,3-diketo-5-methylthio-1-phosphopentane  (cytosol)

31. 2,3-diketo-5-methylthio-1-phosphopentane degradation reaction
   2,3-diketo-5-methylthio-1-phosphopentane + H2O + O2 -> 2 H+ + 2-keto-4-methylthiobutyrate + Phosphate + Formate  (cytosol)

32. 2 3 diketo 5 methylthio 1 phosphopentane degradation reaction
   2,3-diketo-5-methylthio-1-phosphopentane + 3 H2O -> 6 H+ + 2-keto-4-methylthiobutyrate + Phosphate + Formate  (cytosol)

33. Ornithine Decarboxylase, EC 4.1.1.17
   H+ + Ornithine -> Putrescine + CO2  (cytosol)

34. Succinylglutamic semialdehyde dehydrogenase, EC 1.2.1.71
   H2O + NAD+ + N2-Succinyl-L-glutamate 5-semialdehyde -> 2 H+ + N2-Succinyl-L-glutamate + NADH  (cytosol)

35. Succinylglutamate desuccinylase, EC 3.5.1.96
   H2O + N2-Succinyl-L-glutamate -> Succinate + glu-L  (cytosol)

36. Glutathionylspermidine amidase, EC 3.5.1.-, 3.5.1.78
   Glutathionylspermidine + H2O -> Reduced glutathione + Spermidine  (cytosol)

37. Glutathionylspermidine synthetase, EC 6.3.1.8, 6.3.1.9
   ATP C10H12N5O13P3 + Reduced glutathione + Spermidine -> ADP C10H12N5O10P2 + H+ + Glutathionylspermidine + Phosphate  (cytosol)

38. Spermidine acetyltransferase, EC 2.3.1.57
   Acetyl-CoA + Spermidine -> H+ + N1-Acetylspermidine + CoA  (cytosol)

Subsystem: Arginine and proline metabolism